Phosphatidylcholine Biosynthesis PC(18:1(11Z)/20:1(11Z)) (SMP0080596, PW081612)

Organism: Bos taurus
Category: Metabolic
Propagated by homology from PW015274

Summary:
Phosphatidylcholines (PC) are a class of phospholipids that incorporate a phosphocholine headgroup into a diacylglycerol backbone. They are the most abundant phospholipid in eukaryotic cell membranes and has both structural and signalling roles. In eukaryotes, there exist two phosphatidylcholine biosynthesis pathways: the Kennedy pathway and the methylation pathway. The Kennedy pathway begins with the direct phosphorylation of free choline into phosphocholine followed by conversion into CDP-choline and subsequently phosphatidylcholine. It is the major synthesis route in animals. The methylation pathway involves the 3 successive methylations of phosphatidylethanolamine to form phosphatidylcholine. The first reaction of the Kennedy pathway involves the cytosol-localized enzyme choline/ethanolamine kinase catalyzing the conversion of choline into phosphocholine. Second, choline-phosphate cytidylyltransferase, localized to the endoplasmic reticulum membrane, catalyzes the conversion of phosphocholine to CDP-choline. Last, choline/ethanolaminephosphotransferase catalyzes phosphatidylcholine biosynthesis from CDP-choline. It requires either magnesium or manganese ions as cofactors. A parallel Kennedy pathway forms phosphatidylethanolamine from ethanolamine - the only difference being a different enzyme, ethanolamine-phosphate cytidylyltransferase, catalyzing the second step. Phosphatidylethanolamine is also synthesized from phosphatidylserine in the mitochondrial membrane by phosphatidylserine decarboxylase. Phosphatidylethanolamine funnels into the methylation pathway in which phosphatidylethanolamine N-methyltransferase (PEMT) then catalyzes three sequential N-methylation steps to convert phosphatidylethanolamine to phosphatidylcholine. PEMT uses S-adenosyl-L-methionine as a methyl donor.

Reactions and transport:
1. PS(18:1(11Z)/20:1(11Z)) => Carbon dioxide + PE(18:1(11Z)/20:1(11Z)); catalysed by Phosphatidylserine decarboxylase proenzyme, mitochondrial (PISD)
2. Transport: PE(18:1(11Z)/20:1(11Z)) [Mitochondrial Inner Membrane] => PE(18:1(11Z)/20:1(11Z)) [Mitochondrial membrane]
3. Transport: PE(18:1(11Z)/20:1(11Z)) [Endoplasmic Reticulum Membrane] => PE(18:1(11Z)/20:1(11Z)) [Mitochondrial membrane]
4. PE(18:1(11Z)/20:1(11Z)) + S-Adenosylmethionine => S-Adenosylhomocysteine + PE-NMe(18:1(11Z)/20:1(11Z)); catalysed by Phosphatidylethanolamine N-methyltransferase (PEMT)
5. PE-NMe(18:1(11Z)/20:1(11Z)) + S-Adenosylmethionine => S-Adenosylhomocysteine + PE-NMe2(18:1(11Z)/20:1(11Z)); catalysed by Phosphatidylethanolamine N-methyltransferase (PEMT); EC 2.1.1.71
6. PE-NMe2(18:1(11Z)/20:1(11Z)) + S-Adenosylmethionine => S-Adenosylhomocysteine + PC(18:1(11Z)/20:1(11Z)); catalysed by Phosphatidylethanolamine N-methyltransferase (PEMT); EC 2.1.1.71
7. Transport: PC(18:1(11Z)/20:1(11Z)) [Endoplasmic Reticulum Membrane] => PC(18:1(11Z)/20:1(11Z)) [Mitochondrial membrane]
8. Ethanolamine + Adenosine triphosphate => Adenosine diphosphate + Hydrogen Ion + O-Phosphoethanolamine; catalysed by Choline kinase alpha (CHKA); EC 2.7.1.82
9. Cytidine triphosphate + O-Phosphoethanolamine => CDP-Ethanolamine + Pyrophosphate; catalysed by Ethanolamine-phosphate cytidylyltransferase (PCYT2); EC 2.7.7.14
10. CDP-Ethanolamine + DG(18:1(11Z)/20:1(11Z)/0:0) => Cytidine monophosphate + PE(18:1(11Z)/20:1(11Z)); catalysed by Ethanolaminephosphotransferase 1 (SELENOI)
11. Choline + Adenosine triphosphate => Adenosine diphosphate + Phosphorylcholine; catalysed by Choline kinase alpha (CHKA)
12. Cytidine triphosphate + Phosphorylcholine => CDP-Choline + Pyrophosphate; catalysed by Ethanolamine-phosphate cytidylyltransferase (PCYT2); EC 2.7.7.15
13. DG(18:1(11Z)/20:1(11Z)/0:0) + CDP-Choline => Cytidine monophosphate + PC(18:1(11Z)/20:1(11Z)) + Hydrogen Ion; catalysed by Ethanolaminephosphotransferase 1 (SELENOI)

Proteins:
Phosphatidylethanolamine N-methyltransferase (PEMT, Q7YRH6); Phosphatidylserine decarboxylase proenzyme, mitochondrial (PISD, Q58DH2); Ethanolamine-phosphate cytidylyltransferase (PCYT2, Q5EA75); Choline kinase alpha (CHKA, F1MI39); Ethanolaminephosphotransferase 1 (SELENOI, Q17QM4)

Metabolites:
Adenosine diphosphate; Adenosine triphosphate; CDP-Choline; CDP-Ethanolamine; Carbon dioxide; Choline; Cytidine monophosphate; Cytidine triphosphate; DG(18:1(11Z)/20:1(11Z)/0:0); Ethanolamine; Hydrogen Ion; O-Phosphoethanolamine; PC(18:1(11Z)/20:1(11Z)); PE(18:1(11Z)/20:1(11Z)); PE-NMe(18:1(11Z)/20:1(11Z)); PE-NMe2(18:1(11Z)/20:1(11Z)); PS(18:1(11Z)/20:1(11Z)); Phosphorylcholine; Pyrophosphate; S-Adenosylhomocysteine; S-Adenosylmethionine